76857.9 (emmamglass/Bacterial_Pathogens_GENRE_Database): fatty acid beta-oxidation II (peroxisome)
Organism: Fusobacterium polymorphum
3 reactions and 4 genes.
The model file names no subsystems; reactions are grouped by the subsystem or pathway that their identifiers have in BiGG, VMH, KEGG or MetaCyc, so a group may be only a fragment of its pathway.
Gene identifiers with a prefix, such as fnu:FN1535, appear to be sequence matches in KEGG and can belong to other species.

- O2 + Hexanoyl-CoA -> H2O2 + (2E)-Hexenoyl-CoA in the cytosol. Acyl-Coa Oxidase (EC 1.3.3.6), encoded by fnu:FN1535 or fhw:RN87_07185 or fnu:FN1424 or psyt:DSAG12_01122.
- Myristoyl-CoA + O2 -> (2E)-Tetradecenoyl-CoA + H2O2 in the cytosol. Acyl-Coa Oxidase (EC 1.3.3.6), encoded by psyt:DSAG12_01122.
- O2 + Palmitoyl-CoA -> (2E)-Hexadecenoyl-CoA + H2O2 in the cytosol. Acyl-Coa Oxidase (EC 1.3.3.6), encoded by psyt:DSAG12_01122.

Genes: fnu:FN1535, fhw:RN87_07185, fnu:FN1424, psyt:DSAG12_01122